# Cardiolipin Biosynthesis CL(a-15:0/16:0/18:0/25:0) (SMP0234928)

Organism: Homo sapiens
Category: Metabolite Pathway / Metabolic

## Description
Cardiolipin (CL) is an important component of the inner mitochondrial membrane where it constitutes about 20% of the total lipid composition. It is essential for the optimal function of numerous enzymes that are involved in mitochondrial energy metabolism (Wikipedia). Cardiolipin biosynthesis occurs mainly in the mitochondria, but there also exists an alternative synthesis route for CDP-diacylglycerol that takes place in the endoplasmic reticulum. This second route may supplement this pathway. All membrane-localized enzymes are coloured dark green in the image. First, dihydroxyacetone phosphate (or glycerone phosphate) from glycolysis is used by the cytosolic enzyme glycerol-3-phosphate dehydrogenase [NAD(+)] to synthesize sn-glycerol 3-phosphate. Second, the mitochondrial outer membrane enzyme glycerol-3-phosphate acyltransferase esterifies an acyl-group to the sn-1 position of sn-glycerol 3-phosphate to form 1-acyl-sn-glycerol 3-phosphate (lysophosphatidic acid or LPA). Third, the enzyme 1-acyl-sn-glycerol-3-phosphate acyltransferase converts LPA into phosphatidic acid (PA or 1,2-diacyl-sn-glycerol 3-phosphate) by esterifying an acyl-group to the sn-2 position of the glycerol backbone. PA is then transferred to the inner mitochondrial membrane to continue cardiolipin synthesis. Fourth, magnesium-dependent phosphatidate cytidylyltransferase catalyzes the conversion of PA into CDP-diacylglycerol. Fifth, CDP-diacylglycerol--glycerol-3-phosphate 3-phosphatidyltransferase synthesizes phosphatidylglycerophosphate (PGP). Sixth, phosphatidylglycerophosphatase and protein-tyrosine phosphatase dephosphorylates PGP to form phosphatidylglycerol (PG). Last, cardiolipin synthase catalyzes the synthesis of cardiolipin by transferring a phosphatidyl group from a second CDP-diacylglycerol to PG. It requires a divalent metal cation cofactor.

## Reactions among these elements
1. Dihydroxyacetone phosphate + NADH => Glycerol 3-phosphate + NAD; catalysed by Glycerol-3-phosphate dehydrogenase [NAD(+)], cytoplasmic (GPD1)

## Proteins
Glycerol-3-phosphate dehydrogenase [NAD(+)], cytoplasmic (GPD1, P21695); 1-Acyl-sn-glycerol-3-phosphate acyltransferase epsilon (AGPAT5, Q9NUQ2); Phosphatidate cytidylyltransferase 2 (CDS2, O95674); CDP-diacylglycerol--glycerol-3-phosphate 3-phosphatidyltransferase, mitochondrial (PGS1, Q32NB8); Phosphatidylglycerophosphatase and protein-tyrosine phosphatase 1 (PTPMT1, Q8WUK0); Cardiolipin synthase (CRLS1, Q9UJA2); Glycerol-3-phosphate acyltransferase

## Genes in the diagram
GPAM

## Metabolites
Anteisopentadecanoyl-CoA; CDP-DG(18:0/25:0); Coenzyme A; Cytidine monophosphate; Cytidine triphosphate; Dihydroxyacetone phosphate; Glycerol 3-phosphate; Hydrogen Ion; NAD; NADH; PG(16:0/16:0); Phosphate; Pyrophosphate; Water

## References
PMID 16678169, PMID 21173190, PMID 22409430, PMID 16460752, PMID 24549054, PMID 7772607, PMID 14702039, PMID 17974005